Pathway: Glycerolipid metabolism - Agrococcus sp. SL85
KEGG pathway agrs00561
Organism: Agrococcus sp. SL85 (Prokaryotes > Bacteria > Actinomycetota > Agrococcus)
Genes are placed on KEGG's reference pathway by orthology. The organism may not use every step.
Only part of this genome's gene assignments is listed here.
Class: Metabolism > Lipid metabolism

[Reactions]
* Glycerol => sn-Glycerol 3-phosphate. ATP + Glycerol <=> ADP + sn-Glycerol 3-phosphate (R00847, EC 2.7.1.30). Catalysed by glycerol kinase: glpK (OVA14_11930).
* Glycerone => Glycerone phosphate. Phosphoenolpyruvate + Glycerone <=> Pyruvate + Glycerone phosphate (R01012, EC 2.7.1.121). Catalysed by phosphoenolpyruvate---glycerone phosphotransferase subunit DhaK: dhaK (OVA14_11920).
